Sulfur cycle - Bacillus anthracis Vollum
KEGG pathway banv01320
Organism: Bacillus anthracis Vollum (Prokaryotes > Bacteria > Bacilli > Bacillus)
The steps and any description are KEGG's general ones. This genome's genes are matched to them by orthology.
Class: Pathway map

[Assimilatory sulfate reduction, sulfate => H2S (module M00176, partly present)]
(1) Sulfate => Adenylyl sulfate. ATP + Sulfate <=> Diphosphate + Adenylyl sulfate (R00529, EC 2.7.7.4). Catalysed by sulfate adenylyltransferase: sat (DJ46_267).
(2) Adenylyl sulfate => 3'-Phosphoadenylyl sulfate. ATP + Adenylyl sulfate <=> ADP + 3'-Phosphoadenylyl sulfate (R00509, EC 2.7.1.25). Catalysed by adenylylsulfate kinase: cysC (DJ46_268).
(3) 3'-Phosphoadenylyl sulfate => Sulfite. Thioredoxin + 3'-Phosphoadenylyl sulfate <=> Thioredoxin disulfide + Sulfite + Adenosine 3',5'-bisphosphate (R02021, EC 1.8.4.8). Catalysed by phosphoadenosine phosphosulfate reductase: DJ46_266.
(4) Sulfite => Hydrogen sulfide. Hydrogen sulfide + 3 NADP+ + 3 H2O <=> Sulfite + 3 NADPH + 3 H+ (R00858, EC 1.8.1.2). Catalysed by sulfite reductase (NADPH) flavoprotein alpha-component: DJ46_3667.

[Further reactions]
* Hydrogen sulfide => L-Cysteine. O-Acetyl-L-serine + Hydrogen sulfide <=> L-Cysteine + Acetate (R00897, EC 2.5.1.47). Catalysed by cysteine synthase: cysK (DJ46_4462), cysK (DJ46_642).

[Other genes on the map]
* DJ46_3255: TQO small subunit DoxD family protein [K16937; EC 1.8.5.2]
* DJ46_4576: TQO small subunit DoxD family protein [K16937; EC 1.8.5.2]

[Modules complete in this genome]
* Cysteine biosynthesis, serine => cysteine (M00021)
